One subsystem of metaCycRxns (SysBioChalmers/RAVEN), a genome-scale metabolic model of an organism or community that the file does not name: 4 reactions.

1. RXN-10459
   ATP + Jasmonic-Acids + L-Leucine -> AMP + Jasmonoyl-Leucines + PPi + H+

2. RXN-10457
   ATP + Jasmonic-Acids + L-Valine -> AMP + Jasmonoyl-Valines + PPi + H+

3. RXN-10435
   ATP + L-Isoleucine + Jasmonic-Acids -> AMP + Jasmonoyl-Isoleucines + PPi + H+
   Evidence: PMID 17291501

4. RXN-10449
   ATP + L-Glutamine + Jasmonic-Acids -> AMP + Jasmonoyl-Glutamines + PPi + H+

Subsystem: jasmonoyl-amino acid conjugates biosynthesis II